1244529.3 (emmamglass/PATHGENN), a genome-scale metabolic model of Campylobacter fetus subsp. testudinum Sp3: subsystems with one or two reactions
The model file names no subsystems; reactions are grouped by the subsystem or pathway that their identifiers have in BiGG, VMH, KEGG or MetaCyc, so a group may be only a fragment of its pathway.
The model names genes by KEGG entries, such as camp:CFT03427_1325. These are probably homologs, not this organism's own genes.

Biosynthesis of unsaturated fatty acids
1. rxn07573 (rxn07573_c), EC 1.1.1.-
   3-Oxostearoyl-CoA + NADPH + H+ <-> 3-Hydroxystearoyl-CoA + NADP  (cytosol)
   Genes: camp:CFT03427_1325 or pmx:PERMA_1399 or hcp:HCN_0758 or mcak:MCCS_04690

Biosynthesis of ansamycins
1. 1-deoxy-1-imino-D-erythrose 4-phosphate synthase (rxn38499_c), EC 2.2.1.1
   ribose-5-phosphate + Aminofructose 6-phosphate <-> Iminoerythrose 4-phosphate + Sedoheptulose7-phosphate  (cytosol)
   Genes: camp:CFT03427_0070 or camp:CFT03427_1548 or camp:CFT03427_1547

Carbon fixation in photosynthetic organisms
1. Transketolase, Putative (rxn31366_c), EC 2.2.1.1
   D-fructose-6-phosphate + Glyceraldehyde3-phosphate <-> D-Erythrose4-phosphate + D-Xylulose5-phosphate  (cytosol)
   Genes: camp:CFT03427_0070 or camp:CFT03427_1548 or camp:CFT03427_1547
2. Sedoheptulose 1,7-Bisphosphate D-Glyceraldehyde-3-Phosphate-Lyase (rxn31868_c), EC 4.1.2.-, 4.1.2.13
   Glycerone-phosphate + D-Erythrose4-phosphate <-> Sedoheptulose 1,7-bisphosphate  (cytosol)
   Genes: camp:CFT03427_0519

pyruvate fermentation to acetate and lactate I
1. Pyruvate Dehydrogenase (rxn30418_c), EC 1.2.1.-, 1.2.1.M10, 1.2.4.1
   NAD + CoA + Pyruvate <-> NADH + CO2 + Acetyl-CoA  (cytosol)
   Genes: vmo:VMUT_1161

C5-Branched dibasic acid metabolism
1. Itaconate--CoA ligase (ADP-forming) (rxn30152_c), EC 6.2.1.5
   Itaconate + ATP + CoA <-> Itaconyl-CoA + ADP + Phosphate  (cytosol)
   Genes: camp:CFT03427_0903 or camp:CFT03427_0904

molybdenum cofactor biosynthesis
1. ATP:molybdopterin adenylyltransferase (rxn16574_c), EC 2.7.7.75
   Molybdopterin + ATP <-> 5'-O-{[({[(5aR,8R,9aR)-2-amino-4-oxo-6-sulfanyl-7-sulfido-3,5,5a,8,9a,10-hexahydro-4H-pyrano[3,2-g]pteridin-8-yl]methoxy}phosphinato)oxy]phosphinato}adenosine + PPi  (cytosol)
   Genes: camp:CFT03427_0855 or rpne:NCTC8284_03738
2. Adenylyl-Molybdopterin:Molybdate Molybdate Transferase (Amp-Forming) (rxn16583_c), EC 2.10.1.1
   Molybdate + 5'-O-{[({[(5aR,8R,9aR)-2-amino-4-oxo-6-sulfanyl-7-sulfido-3,5,5a,8,9a,10-hexahydro-4H-pyrano[3,2-g]pteridin-8-yl]methoxy}phosphinato)oxy]phosphinato}adenosine + H+ <-> Mo-molybdopterin + H2O + AMP  (cytosol)
   Genes: camp:CFT03427_0885 or camp:CFT03427_0199 or iva:Isova_2221 or dsa:Desal_3184 or aai:AARI_04680

Kdo transfer to lipid IVA III (Chlamydia)
1. Cmp-3-Deoxy-D-Manno-Oct-2-Ulosonate:(Kdo)2-Lipid Iva 3-Deoxy-D-Manno-Oct-2-Ulosonate Transferase [(2->8) Glycosidic Bond-Forming] (rxn16607_c), EC 2.4.99.14
   CMP-KDO + kdo2-lipid iva <-> Kdo3-lipid IVA + CMP + H+  (cytosol)
   Genes: camp:CFT03427_1023 or hor:Hore_18890 or hhl:Halha_2401 or rva:Rvan_1735

N-Glycan biosynthesis
1. GDPmannose:dolichyl-phosphate O-beta-D-mannosyltransferase (rxn05918_c), EC 2.4.1.83
   GDP-mannose + Dolichyl phosphate + H+ <-> Dolichyl phosphate D-mannose + GDP  (cytosol)
   Genes: mag:amb1082

Xylene degradation
1. 2-Hydroxy-5-Methyl-Cis,Cis-Muconate 2-Oxo-5-Methyl-Cis-Muconate Isomerase (rxn03690_c), EC 5.3.2.-
   2-Hydroxy-5-methyl-cis,cis-muconate <-> 2-Oxo-5-methyl-cis-muconate  (cytosol)
   Genes: camp:CFT03427_0316 or camp:CFT03427_1435

Starch and sucrose metabolism
1. UDP glucuronic epimerase (rxn38824_c), EC 5.1.3.6
   UDPglucuronate <-> UDPgalacturonate  (cytosol)
   Genes: camp:CFT03427_1359 or deo:CAY53_10930
2. beta-D-Glucose 1-phosphate 1,6-phosphomutase (rxn01967_c), EC 5.4.2.6
   beta-D-Glucose 1-phosphate <-> beta-D-Glucose 6-phosphate  (cytosol)
   Genes: ccun:CCUN_1688

Aminoacyl-tRNA biosynthesis
1. Glu-Trna(Gln):L-Glutamine Amido-Ligase(Adp-Forming) (rxn10534_c), EC 6.3.5.7
   Glu-tRNA(Gln) + H2O + ATP + L-Glutamine <-> Gln-tRNA(Gln) + ADP + Phosphate + L-Glutamate + H+  (cytosol)
   Genes: camp:CFT03427_0764 or camp:CFT03427_0614 or cfp:CR44_05715
2. Asp-tRNA(Asn):L-glutamine amido-ligase (ADP-forming) (rxn11595_c), EC 6.3.5.6
   Asn-tRNA(Asn) + ADP + Phosphate + L-Glutamate + 2 H+ <-> Asp-tRNA(Asn) + H2O + ATP + L-Glutamine  (cytosol)
   Genes: camp:CFT03427_0764 or camp:CFT03427_0614 or cfp:CR44_05715

Sphingolipid metabolism
1. Sulfatide sulfohydrolase (rxn06798_c), EC 3.1.6.1, 3.1.6.8
   Sulfatide + H2O <-> Cerebroside + Sulfate + H+  (cytosol)
   Genes: vir:X953_15095

Steroid hormone biosynthesis
1. Estrone 3-sulfate sulfohydrolase (rxn02798_c), EC 3.1.6.1, 3.1.6.2
   Estrone 3-sulfate + H2O -> Estrone + Sulfate + H+  (cytosol)
   Genes: vir:X953_15095

Taurine and hypotaurine metabolism
1. Acetyl-Coa:Phosphate Acetyltransferase (rxn34298_c), EC 2.3.1.8
   Phosphate + Acetyl-CoA <-> Acetylphosphate + CoA  (cytosol)
   Genes: camp:CFT03427_0807
2. Acetate Kinase (Ec:2.7.2.1) (rxn34299_c), EC 2.7.2.15
   ATP + Acetate <-> ADP + Acetylphosphate  (cytosol)
   Genes: camp:CFT03427_0806

Biosynthesis of vancomycin group antibiotics
1. rxn04476 (rxn04476_c)
   dTDP-3-amino-2,3,6-trideoxy-D-threo-hexopyranos-4-ulose + S-Adenosyl-L-methionine -> dTDP-3-amino-2,3,6-trideoxy-C-methyl-D-erythro-hexopyranos-4-ulose + S-Adenosyl-homocysteine + H+  (cytosol)
   Genes: kphy:AOZ06_22645

Styrene degradation
1. Acrylamidase (rxn38278_c), EC 3.5.1.4
   Acrylamide + H2O -> Acrylate + NH3  (cytosol)
   Genes: lagg:B0E33_10030 or mvq:MYVA_1393
2. NIT2 (NITRILASE 2) (rxn31354_c), EC 3.5.5.1
   NH3 + PACT -> Benzyl cyanide + 2 H2O + H+  (cytosol)
   Genes: camp:CFT03427_0618

Cyanoamino acid metabolism
1. alpha-Aminopropiononitrile aminohydrolase (rxn15410_c), EC 3.5.5.1
   alpha-Aminopropiononitrile + 2 H2O + H+ <-> NH3 + D-Alanine  (cytosol)
   Genes: camp:CFT03427_0618
2. gamma-Amino-gamma-cyanobutanoate aminohydrolase (rxn15274_c), EC 3.5.5.1
   4-Amino-4-cyanobutanoic acid + 2 H2O <-> D-Glutamate + NH3  (cytosol)
   Genes: camp:CFT03427_0618

Phosphonate and phosphinate metabolism
1. Phosphoenolpyruvate 2,3-phosphonomutase (rxn00462_c), EC 5.4.2.9
   3-Phosphonopyruvate -> Phosphoenolpyruvate + H+  (cytosol)
   Genes: sdn:Sden_1161

beta-Alanine metabolism
1. L-Aspartate 1-Carboxy-Lyase (Beta-Alanine-Forming) (rxn00346_c), EC 4.1.1.11, 4.1.1.15
   L-Aspartate + H+ -> beta-Alanine + CO2  (cytosol)
   Genes: hey:MWE_1561 or camp:CFT03427_0065
2. Pantoate:Beta-Alanine Ligase (Amp-Forming) (rxn35352_c), EC 6.3.2.1
   ATP + beta-Alanine + Pantoate -> PPi + AMP + 2 H+ + PAN  (cytosol)
   Genes: camp:CFT03427_1333

Fluorobenzoate degradation
1. 5-fluoromuconolactone lactonohydrolase (rxn07908_c), EC 3.1.1.45
   5-Fluoromuconolactone + H2O <-> F- + 2 H+ + Maleylacetate  (cytosol)
   Genes: xba:C7S18_18470
2. 4-fluoromuconolactone lactonohydrolase (rxn07909_c), EC 3.1.1.45
   4-Fluoromuconolactone + H2O <-> 2 H+ + F- + Maleylacetate  (cytosol)
   Genes: xba:C7S18_18470

Toluene degradation
1. Dienelactone Hydrolase (rxn16084_c), EC 3.1.1.45
   2-Chloro-5-methyl-cis-dienelactone + H2O <-> 2-Chloro-5-methylmaleylacetate + H+  (cytosol)
   Genes: xba:C7S18_18470
2. Dienelactone Hydrolase (rxn16082_c), EC 3.1.1.45
   3-Chloro-2-methylmaleylacetate + H+ -> 3-Chloro-2-methyldienelactone + H2O  (cytosol)
   Genes: xba:C7S18_18470

Lysine degradation
1. glutarate-semialdehyde:NAD+ oxidoreductase (rxn01729_c), EC 1.2.1.20
   5-Oxopentanoate + H2O + NAD <-> Glutarate + NADH + 2 H+  (cytosol)
   Genes: cfp:CR44_04625
2. D-Lysine:2-oxocarboxylate aminotransferase (rxn11968_c), EC 2.6.1.21
   D-Lysine + 2-Oxo acid <-> 2-Oxo-6-aminocaproate + D-Amino acid  (cytosol)
   Genes: camp:CFT03427_0568

S-methyl-5'-thioadenosine degradation III
1. S-Methyl-5'-Thioadenosine Amidohydrolase (rxn16503_c), EC 3.5.4.31
   H2O + H+ + 5-Methylthioadenosine <-> 5'-Deoxy-5'-methylthioinosine + NH3  (cytosol)
   Genes: metf:CFE53_00570

superpathway of seleno-compound metabolism
1. O3-Acetyl-L-serine acetate-lyase (adding hydrogen sulfide) (rxn35480_c), EC 2.5.1.47
   O-Acetyl-L-serine + Selenide <-> Selenocysteine + Acetate  (cytosol)
   Genes: has:Halsa_2343 or cfp:CR44_04645

Drug metabolism - other enzymes
1. 6-thioinosine 5'-monophosphate:NAD+ oxidoreductase (rxn11768_c), EC 1.1.1.205
   6-Thioinosine 5'-monophosphate + H2O + NAD <-> 6-Thioxanthine 5'-monophosphate + NADH + H+  (cytosol)
   Genes: fcn:FN3523_0610 or camp:CFT03427_0615
2. 6-Thioxanthine 5'-Monophosphate:L-Glutamine Amido-Ligase (Amp-Forming) (rxn11772_c), EC 6.3.5.2
   6-Thioxanthine 5'-monophosphate + H2O + ATP + L-Glutamine <-> 6-Thioguanosine monophosphate + PPi + AMP + L-Glutamate + 3 H+  (cytosol)
   Genes: sula:BFU36_10930 or camp:CFT03427_1241

D-Arginine and D-ornithine metabolism
1. D-Arginine:2-oxoglutarate aminotransferase (rxn06281_c), EC 2.6.1.21
   D-Arginine + 2-Oxo acid <-> 2-Oxo-5-guanidinopentanoate + D-Amino acid  (cytosol)
   Genes: camp:CFT03427_0568
2. D-Ornithine:2-oxoglutarate aminotransferase (rxn06168_c), EC 2.6.1.21
   D-Ornithine + 2-Oxo acid <-> 2-Oxo-5-aminovalerate + D-Amino acid  (cytosol)
   Genes: camp:CFT03427_0568

Butirosin and neomycin biosynthesis
1. FMN reductase (rxn13939_c), EC 1.5.1.-, 1.5.1.29, 1.5.1.38
   NADPH + FMN + H+ <-> NADP + FMNH2  (cytosol)
   Genes: arh:AHiyo8_35660

Chloroalkane and chloroalkene degradation
1. Reduced Ferredoxin:Acetylene Oxidoreductase (Atp-Hydrolysing) (rxn06926_c), EC 1.18.6.1
   Ethyne + H2O + ATP + H+ + Reducedferredoxin <-> Ethylene + ADP + Phosphate + Oxidizedferredoxin  (cytosol)
   Genes: mae:Maeo_0506

Caprolactam degradation
1. N-cyclohexylformamide hydro-lyase (rxn04023_c), EC 4.2.1.103
   N-Cyclohexylformamide + H+ <-> Cyclohexyl isocyanide + H2O  (cytosol)
   Genes: cco:CCC13826_1476

cyanate degradation
1. Carbonic acid hydro-lyase (rxn37640_c), EC 4.2.1.1
   H+ + H2CO3 <-> H2O + CO2  (cytosol)
   Genes: camp:CFT03427_1681

Tyrosine metabolism
1. 3-Fumarylpyruvate Fumarylhydrolase (rxn00801_c), EC 3.7.1.-, 3.7.1.20, 3.7.1.5
   3-Fumarylpyruvate + H2O -> Pyruvate + H+ + Fumarate  (cytosol)
   Genes: aqt:FN924_17550

superpathway of (Kdo)2-lipid A biosynthesis
1. D-Arabinose-5-Phosphate Aldose-Ketose-Isomerase (rxn32044_c), EC 5.3.1.13
   D-Ribulose5-phosphate <-> D-Arabinose5-phosphate  (cytosol)
   Genes: camp:CFT03427_1749

Galactose metabolism
1. 4-epimerase (rxn38829_c), EC 5.1.3.2
   UDP-glucose <-> UDP-galactose  (cytosol)
   Genes: camp:CFT03427_1355

Glycosphingolipid biosynthesis - ganglio series
1. N-Acetyl-D-galactosaminyl-(N-acetylneuraminyl)-D-galactosyl-D- glucosylceramide N-acetylhexosaminohydrolase (rxn15478_c), EC 3.2.1.52
   GM2 + H2O <-> N-Acetyl-beta-D-galactosamine + GM3  (cytosol)
   Genes: gdj:Gdia_1396

pyoverdine I biosynthesis
1. RXN-11126 (rxn21417_c)
   2 N5-formyl-N5-hydroxy-L-ornithine + L-2,4-Diaminobutyrate + L-Glutamate + L-Lysine + L-Arginine + 2 L-Serine + L-Tyrosine + 2 L-Threonine <-> ferribactin + 12 H2O  (cytosol)
2. rxn42091_c
   11 ATP + L-Glutamate + L-Lysine + L-Arginine + 2 L-Serine + L-Tyrosine + 2 L-Threonine + L-2,4-Diaminobutyrate + 2 N5-formyl-N5-hydroxy-L-ornithine <-> H2O + 11 PPi + 11 AMP + 22 H+ + ferribactin  (cytosol)

L-lysine biosynthesis I
1. L-Aspartate-4-Semialdehyde Hydro-Lyase (Adding Pyruvate And Cyclizing) (rxn01644_c), EC 4.2.1.52
   Pyruvate + L-Aspartate4-semialdehyde -> Dihydrodipicolinate + 2 H2O + H+  (cytosol)

capsaicin biosynthesis
1. rxn41088_c
   Isobutyryl-CoA + 9 NADPH + 8 H+ + 2 Malonyl-acyl-carrierprotein- <-> (E)-8-methyl-6-nonenoate + 5 H2O + 9 NADP + CoA + 2 ACP  (cytosol)
2. RXN-8926 (rxn25238_c)
   3 H2O + H+ + Isobutyryl-CoA + 2 Malonyl-acyl-carrierprotein- <-> 4 O2 + CoA + 2 ACP + (E)-8-methyl-6-nonenoate  (cytosol)

L-methionine biosynthesis IV (archaea)
1. rxn41427_c, EC 2.8.1.m
   3 H+ + H2S + L-Aspartate4-semialdehyde + 2 Reduced-ferredoxins <-> H2O + Homocysteine + 2 Oxidized-ferredoxins  (cytosol)

iron reduction and absorption
1. RXN-9458.ce (rxn25583_c)
   2 Fe2+ [extracellular] <-> 2 Fe2+ [cytosol]

nitrogen fixation I (ferredoxin)
1. NITROGENASE-RXN (rxn20289_c), EC 1.18.6.1
   16 H2O + 16 ATP + N2 + 8 Reduced-ferredoxins <-> 16 ADP + 16 Phosphate + 2 NH3 + 6 H+ + H2 + 8 Oxidized-ferredoxins  (cytosol)